A KEGG organism pathway
Organism: Vibrio parahaemolyticus O1:Kuk FDA_R31 (Prokaryotes > Bacteria > other Gammaproteobacteria > Vibrio)
The steps and any description are KEGG's general ones. This genome's genes are matched to them by orthology.

Reaction sequence 1:
(1) L-Leucine <=> 4-Methyl-2-oxopentanoate. L-Leucine + 2-Oxoglutarate <=> 4-Methyl-2-oxopentanoate + L-Glutamate (R01090, EC 2.6.1.42). Catalysed by branched-chain amino acid aminotransferase: M634_01975.
(2) 4-Methyl-2-oxopentanoate + Enzyme N6-(lipoyl)lysine => [Dihydrolipoyllysine-residue (2-methylpropanoyl)transferase] S-(3-methylbutanoyl)dihydrolipoyllysine. 4-Methyl-2-oxopentanoate + Thiamin diphosphate <=> 3-Methyl-1-hydroxybutyl-ThPP + CO2 (R07601, EC 1.2.4.4). Catalysed by 2-oxoisovalerate dehydrogenase E1 component subunit alpha: M634_23310; 2-oxoisovalerate dehydrogenase E1 component subunit beta: M634_23315. Then: 3-Methyl-1-hydroxybutyl-ThPP + Enzyme N6-(lipoyl)lysine <=> [Dihydrolipoyllysine-residue (2-methylpropanoyl)transferase] S-(3-methylbutanoyl)dihydrolipoyllysine + Thiamin diphosphate (R07602, EC 1.2.4.4). Catalysed by 2-oxoisovalerate dehydrogenase E1 component subunit alpha: M634_23310; 2-oxoisovalerate dehydrogenase E1 component subunit beta: M634_23315.
(3) [Dihydrolipoyllysine-residue (2-methylpropanoyl)transferase] S-(3-methylbutanoyl)dihydrolipoyllysine => 3-Methylbutanoyl-CoA + Enzyme N6-(dihydrolipoyl)lysine. 3-Methylbutanoyl-CoA + Enzyme N6-(dihydrolipoyl)lysine <=> CoA + [Dihydrolipoyllysine-residue (2-methylpropanoyl)transferase] S-(3-methylbutanoyl)dihydrolipoyllysine (R04097, EC 2.3.1.168). Catalysed by 2-oxoisovalerate dehydrogenase E2 component (dihydrolipoyl transacylase): M634_23320.
(4) Enzyme N6-(dihydrolipoyl)lysine => Enzyme N6-(lipoyl)lysine. Enzyme N6-(dihydrolipoyl)lysine + NAD+ <=> Enzyme N6-(lipoyl)lysine + NADH + H+ (R07618, EC 1.8.1.4). Catalysed by dihydrolipoyl dehydrogenase: M634_14960.
(5) From the product of step 3: 3-Methylbutanoyl-CoA => 3-Methylcrotonyl-CoA. 3-Methylbutanoyl-CoA + FAD <=> 3-Methylcrotonyl-CoA + FADH2 (R04095, EC 1.3.8.4). Catalysed by isovaleryl-CoA dehydrogenase: M634_20925, M634_23455.
(6) 3-Methylcrotonyl-CoA => 3-Methylglutaconyl-CoA. ATP + 3-Methylcrotonyl-CoA + HCO3- <=> ADP + Orthophosphate + 3-Methylglutaconyl-CoA (R04138, EC 6.4.1.4). Catalysed by 3-methylcrotonyl-CoA carboxylase alpha subunit: M634_20910; 3-methylcrotonyl-CoA carboxylase beta subunit: M634_20920, M634_23460.
(7) 3-Methylglutaconyl-CoA <=> (S)-3-Hydroxy-3-methylglutaryl-CoA. (S)-3-Hydroxy-3-methylglutaryl-CoA <=> 3-Methylglutaconyl-CoA + H2O (R02085, EC 4.2.1.18). Catalysed by methylglutaconyl-CoA hydratase: M634_20915, M634_23465.
(8) (S)-3-Hydroxy-3-methylglutaryl-CoA => Acetoacetate. (S)-3-Hydroxy-3-methylglutaryl-CoA <=> Acetyl-CoA + Acetoacetate (R01360, EC 4.1.3.4). Catalysed by hydroxymethylglutaryl-CoA lyase: M634_20905, M634_23470.

Further reactions:
- 3-Methyl-2-oxobutanoic acid + Thiamin diphosphate => 2-Methyl-1-hydroxypropyl-ThPP. 3-Methyl-2-oxobutanoic acid + Thiamin diphosphate <=> 2-Methyl-1-hydroxypropyl-ThPP + CO2 (R07599, EC 1.2.4.4). Catalysed by 2-oxoisovalerate dehydrogenase E1 component subunit alpha: M634_23310; 2-oxoisovalerate dehydrogenase E1 component subunit beta: M634_23315.
- 2-Methyl-1-hydroxypropyl-ThPP + Enzyme N6-(lipoyl)lysine <=> [Dihydrolipoyllysine-residue (2-methylpropanoyl)transferase] S-(2-methylpropanoyl)dihydrolipoyllysine + Thiamin diphosphate (R07600, EC 1.2.4.4). Catalysed by 2-oxoisovalerate dehydrogenase E1 component subunit alpha: M634_23310; 2-oxoisovalerate dehydrogenase E1 component subunit beta: M634_23315.
- (S)-3-Methyl-2-oxopentanoic acid + Thiamin diphosphate => 2-Methyl-1-hydroxybutyl-ThPP. (S)-3-Methyl-2-oxopentanoic acid + Thiamin diphosphate <=> 2-Methyl-1-hydroxybutyl-ThPP + CO2 (R07603, EC 1.2.4.4). Catalysed by 2-oxoisovalerate dehydrogenase E1 component subunit alpha: M634_23310; 2-oxoisovalerate dehydrogenase E1 component subunit beta: M634_23315.
- Enzyme N6-(lipoyl)lysine + 2-Methyl-1-hydroxybutyl-ThPP => [Dihydrolipoyllysine-residue (2-methylpropanoyl)transferase] S-(2-methylbutanoyl)dihydrolipoyllysine + Thiamin diphosphate. 2-Methyl-1-hydroxybutyl-ThPP + Enzyme N6-(lipoyl)lysine <=> [Dihydrolipoyllysine-residue (2-methylpropanoyl)transferase] S-(2-methylbutanoyl)dihydrolipoyllysine + Thiamin diphosphate (R07604, EC 1.2.4.4). Catalysed by 2-oxoisovalerate dehydrogenase E1 component subunit alpha: M634_23310; 2-oxoisovalerate dehydrogenase E1 component subunit beta: M634_23315.
- [Dihydrolipoyllysine-residue (2-methylpropanoyl)transferase] S-(2-methylbutanoyl)dihydrolipoyllysine => (S)-2-Methylbutanoyl-CoA + Enzyme N6-(dihydrolipoyl)lysine. (S)-2-Methylbutanoyl-CoA + Enzyme N6-(dihydrolipoyl)lysine <=> CoA + [Dihydrolipoyllysine-residue (2-methylpropanoyl)transferase] S-(2-methylbutanoyl)dihydrolipoyllysine (R03174, EC 2.3.1.168). Catalysed by 2-oxoisovalerate dehydrogenase E2 component (dihydrolipoyl transacylase): M634_23320.
- 2-Methylbut-2-enoyl-CoA => (2S,3S)-3-Hydroxy-2-methylbutanoyl-CoA. (2S,3S)-3-Hydroxy-2-methylbutanoyl-CoA <=> 2-Methylbut-2-enoyl-CoA + H2O (R04204, EC 4.2.1.17). Catalysed by 3-hydroxyacyl-CoA dehydrogenase / enoyl-CoA hydratase / 3-hydroxybutyryl-CoA epimerase: fadJ (M634_13435); 3-hydroxyacyl-CoA dehydrogenase / enoyl-CoA hydratase / 3-hydroxybutyryl-CoA epimerase / enoyl-CoA isomerase: fadB (M634_01740).
- (2S,3S)-3-Hydroxy-2-methylbutanoyl-CoA <=> 2-Methylacetoacetyl-CoA. (2S,3S)-3-Hydroxy-2-methylbutanoyl-CoA + NAD+ <=> 2-Methylacetoacetyl-CoA + NADH + H+ (R04203, EC 1.1.1.35). Catalysed by 3-hydroxyacyl-CoA dehydrogenase / enoyl-CoA hydratase / 3-hydroxybutyryl-CoA epimerase: fadJ; 3-hydroxyacyl-CoA dehydrogenase / enoyl-CoA hydratase / 3-hydroxybutyryl-CoA epimerase / enoyl-CoA isomerase: fadB.
- 2-Methylacetoacetyl-CoA => Propanoyl-CoA + Acetyl-CoA. Propanoyl-CoA + Acetyl-CoA <=> CoA + 2-Methylacetoacetyl-CoA (R00927, EC 2.3.1.16). Catalysed by acetyl-CoA acyltransferase: fadI (M634_13440), fadA (M634_01745).
- Acetyl-CoA <=> Acetoacetyl-CoA. 2 Acetyl-CoA <=> CoA + Acetoacetyl-CoA (R00238, EC 2.3.1.16, 2.3.1.9). Catalysed by acetyl-CoA C-acetyltransferase: M634_20530, M634_20935, M634_23445; acetyl-CoA acyltransferase: fadI, fadA.
- [Dihydrolipoyllysine-residue (2-methylpropanoyl)transferase] S-(2-methylpropanoyl)dihydrolipoyllysine => 2-Methylpropanoyl-CoA + Enzyme N6-(dihydrolipoyl)lysine. 2-Methylpropanoyl-CoA + Enzyme N6-(dihydrolipoyl)lysine <=> CoA + [Dihydrolipoyllysine-residue (2-methylpropanoyl)transferase] S-(2-methylpropanoyl)dihydrolipoyllysine (R02662, EC 2.3.1.168). Catalysed by 2-oxoisovalerate dehydrogenase E2 component (dihydrolipoyl transacylase): M634_23320.
- 2-Methylprop-2-enoyl-CoA => (S)-3-Hydroxyisobutyryl-CoA. 2-Methylprop-2-enoyl-CoA + H2O <=> (S)-3-Hydroxyisobutyryl-CoA (R04224, EC 4.2.1.17). Catalysed by 3-hydroxyacyl-CoA dehydrogenase / enoyl-CoA hydratase / 3-hydroxybutyryl-CoA epimerase: fadJ; 3-hydroxyacyl-CoA dehydrogenase / enoyl-CoA hydratase / 3-hydroxybutyryl-CoA epimerase / enoyl-CoA isomerase: fadB.
- (S)-3-Hydroxyisobutyrate <=> (S)-Methylmalonate semialdehyde. (S)-3-Hydroxyisobutyrate + NAD+ <=> (S)-Methylmalonate semialdehyde + NADH + H+ (R05066, EC 1.1.1.31). Catalysed by 3-hydroxyisobutyrate dehydrogenase: M634_16570, M634_20960, M634_23420.
- 3-Methylcrotonyl-CoA <=> 3-Hydroxyisovaleryl-CoA. 3-Hydroxyisovaleryl-CoA <=> 3-Methylcrotonyl-CoA + H2O (R04137, EC 4.2.1.17). Catalysed by 3-hydroxyacyl-CoA dehydrogenase / enoyl-CoA hydratase / 3-hydroxybutyryl-CoA epimerase: fadJ; 3-hydroxyacyl-CoA dehydrogenase / enoyl-CoA hydratase / 3-hydroxybutyryl-CoA epimerase / enoyl-CoA isomerase: fadB.
- Acetoacetate => Acetoacetyl-CoA. ATP + Acetoacetate + CoA <=> AMP + Diphosphate + Acetoacetyl-CoA (R01357, EC 6.2.1.16). Catalysed by acetoacetyl-CoA synthetase: M634_23660, M634_20775.
- L-Valine <=> 3-Methyl-2-oxobutanoic acid. L-Valine + 2-Oxoglutarate <=> 3-Methyl-2-oxobutanoic acid + L-Glutamate (R01214, EC 2.6.1.42). Catalysed by branched-chain amino acid aminotransferase: M634_01975.
- 2-Methyl-3-oxopropanoate => Propanoyl-CoA. 2-Methyl-3-oxopropanoate + CoA + NAD+ <=> Propanoyl-CoA + CO2 + NADH + H+ (R00922, EC 1.2.1.27). Catalysed by malonate-semialdehyde dehydrogenase (acetylating) / methylmalonate-semialdehyde dehydrogenase: M634_20940, M634_23440.
- L-Isoleucine <=> (S)-3-Methyl-2-oxopentanoic acid. L-Isoleucine + 2-Oxoglutarate <=> (S)-3-Methyl-2-oxopentanoic acid + L-Glutamate (R02199, EC 2.6.1.42). Catalysed by branched-chain amino acid aminotransferase: M634_01975.
- L-3-Aminoisobutanoate <=> (S)-Methylmalonate semialdehyde. L-3-Aminoisobutanoate + 2-Oxoglutarate <=> (S)-Methylmalonate semialdehyde + L-Glutamate (R04188, EC 2.6.1.22). Catalysed by 4-aminobutyrate aminotransferase / (S)-3-amino-2-methylpropionate transaminase / 5-aminovalerate transaminase: M634_10365.

Name of this pathway: Valine, leucine and isoleucine degradation - Vibrio parahaemolyticus O1:Kuk FDA_R31
KEGG pathway vpf00280
Class: Metabolism > Amino acid metabolism

Modules complete in this genome:
- Leucine degradation, leucine => acetoacetate + acetyl-CoA (M00036)
